# Sulfur cycle - Dietzia psychralcaliphila
KEGG pathway dpc01320
Organism: Dietzia psychralcaliphila (Prokaryotes > Bacteria > Actinomycetota > Dietzia)
Derived from the reference map by orthology, which does not show that the pathway is active here.
Class: Pathway map

Assimilatory sulfate reduction, sulfate => H2S (module M00176, complete in this genome)
Step 1: Sulfate => Adenylyl sulfate. ATP + Sulfate <=> Diphosphate + Adenylyl sulfate (R00529, EC 2.7.7.4). Catalysed by bifunctional enzyme CysN/CysC: A6048_13190; sulfate adenylyltransferase subunit 2: A6048_13195.
Step 2: Adenylyl sulfate => 3'-Phosphoadenylyl sulfate. ATP + Adenylyl sulfate <=> ADP + 3'-Phosphoadenylyl sulfate (R00509, EC 2.7.1.25). Catalysed by bifunctional enzyme CysN/CysC: A6048_13190.
Step 3: 3'-Phosphoadenylyl sulfate => Sulfite. Thioredoxin + 3'-Phosphoadenylyl sulfate <=> Thioredoxin disulfide + Sulfite + Adenosine 3',5'-bisphosphate (R02021, EC 1.8.4.8). Catalysed by phosphoadenosine phosphosulfate reductase: A6048_00650.
Step 4: Sulfite => Hydrogen sulfide. Hydrogen sulfide + 6 Oxidized ferredoxin + 3 H2O <=> Sulfite + 6 Reduced ferredoxin + 6 H+ (R00859, EC 1.8.7.1). Catalysed by sulfite reductase (ferredoxin): A6048_00645.

Further reactions
- Hydrogen sulfide => L-Cysteine. O-Acetyl-L-serine + Hydrogen sulfide <=> L-Cysteine + Acetate (R00897, EC 2.5.1.47). Catalysed by cysteine synthase: A6048_01110.

Modules complete in this genome
- Cysteine biosynthesis, serine => cysteine (M00021)
- Assimilatory sulfate reduction, sulfate => H2S (M00176)
